Cardiolipin Biosynthesis CL(13:0/14:0/14:0/23:0) (SMP0225501)

Organism: Homo sapiens
Category: Metabolite Pathway / Metabolic

Description:
Cardiolipin (CL) is an important component of the inner mitochondrial membrane where it constitutes about 20% of the total lipid composition. It is essential for the optimal function of numerous enzymes that are involved in mitochondrial energy metabolism (Wikipedia). Cardiolipin biosynthesis occurs mainly in the mitochondria, but there also exists an alternative synthesis route for CDP-diacylglycerol that takes place in the endoplasmic reticulum. This second route may supplement this pathway. All membrane-localized enzymes are coloured dark green in the image. First, dihydroxyacetone phosphate (or glycerone phosphate) from glycolysis is used by the cytosolic enzyme glycerol-3-phosphate dehydrogenase [NAD(+)] to synthesize sn-glycerol 3-phosphate. Second, the mitochondrial outer membrane enzyme glycerol-3-phosphate acyltransferase esterifies an acyl-group to the sn-1 position of sn-glycerol 3-phosphate to form 1-acyl-sn-glycerol 3-phosphate (lysophosphatidic acid or LPA). Third, the enzyme 1-acyl-sn-glycerol-3-phosphate acyltransferase converts LPA into phosphatidic acid (PA or 1,2-diacyl-sn-glycerol 3-phosphate) by esterifying an acyl-group to the sn-2 position of the glycerol backbone. PA is then transferred to the inner mitochondrial membrane to continue cardiolipin synthesis. Fourth, magnesium-dependent phosphatidate cytidylyltransferase catalyzes the conversion of PA into CDP-diacylglycerol. Fifth, CDP-diacylglycerol--glycerol-3-phosphate 3-phosphatidyltransferase synthesizes phosphatidylglycerophosphate (PGP). Sixth, phosphatidylglycerophosphatase and protein-tyrosine phosphatase dephosphorylates PGP to form phosphatidylglycerol (PG). Last, cardiolipin synthase catalyzes the synthesis of cardiolipin by transferring a phosphatidyl group from a second CDP-diacylglycerol to PG. It requires a divalent metal cation cofactor.

Reactions among these elements:
1. Dihydroxyacetone phosphate + NADH => Glycerol 3-phosphate + NAD; catalysed by Glycerol-3-phosphate dehydrogenase [NAD(+)], cytoplasmic (GPD1)

Proteins:
Glycerol-3-phosphate dehydrogenase [NAD(+)], cytoplasmic (GPD1, P21695); 1-Acyl-sn-glycerol-3-phosphate acyltransferase epsilon (AGPAT5, Q9NUQ2); Phosphatidate cytidylyltransferase 2 (CDS2, O95674); CDP-diacylglycerol--glycerol-3-phosphate 3-phosphatidyltransferase, mitochondrial (PGS1, Q32NB8); Phosphatidylglycerophosphatase and protein-tyrosine phosphatase 1 (PTPMT1, Q8WUK0); Cardiolipin synthase (CRLS1, Q9UJA2); Glycerol-3-phosphate acyltransferase

Genes in the diagram:
GPAM

Metabolites:
Coenzyme A; Cytidine monophosphate; Cytidine triphosphate; Dihydroxyacetone phosphate; Glycerol 3-phosphate; Hydrogen Ion; NAD; NADH; PG(16:0/16:0); Phosphate; Pyrophosphate; Tetradecanoyl-CoA ; Tridecanoyl-CoA; Water

References:
PMID 16678169, PMID 21173190, PMID 22409430, PMID 18238778, PMID 16460752, PMID 24549054, PMID 7772607, PMID 14702039, PMID 17974005